Butanoate metabolism in Lactobacillus plantarum subsp plantarum NC8
Subsystem of AGORA2 Lactobacillus plantarum subsp plantarum NC8, a genome-scale metabolic model of Lactobacillus plantarum subsp plantarum NC8, version 2.01. It holds 3 reactions and 4 genes.
Reactions are grouped by the subsystem they have in other AGORA2 strains.

- (S)-2-Acetolactate + proton -> (R)-Acetoin + Carbon dioxide in the cytoplasm. acetolactate decarboxylase (EC 4.1.1.5), encoded by NC8_RS11235 or WP_003644489.1.
- (R)-3-hydroxybutyrate + Nicotinamide adenine dinucleotide <-> Acetoacetate + proton + Nicotinamide adenine dinucleotide - reduced in the cytoplasm. (R)-3-Hydroxybutanoate:NAD+ oxidoreductase (EC 1.1.1.30), encoded by C7M33_RS05755.
- Water + Nicotinamide adenine dinucleotide + Succinic semialdehyde <-> 2 proton + Nicotinamide adenine dinucleotide - reduced + Succinate in the cytoplasm. succinate-semialdehyde dehydrogenase (NAD), reversible (EC 1.2.1.16, 1.2.1.24), encoded by NC8_RS00535.